# Cardiolipin Biosynthesis CL(16:1(9Z)/16:1(9Z)/18:3(6Z,9Z,12Z)/20:4(5Z,8Z,11Z,14Z)) (SMP0083978, PW084996)

Organism: Caenorhabditis elegans
Category: Metabolic

## Summary
Cardiolipin (CL) is an important component of the inner mitochondrial membrane where it constitutes about 20% of the total lipid composition. It is essential for the optimal function of numerous enzymes that are involved in mitochondrial energy metabolism (Wikipedia). Cardiolipin biosynthesis occurs mainly in the mitochondria, but there also exists an alternative synthesis route for CDP-diacylglycerol that takes place in the endoplasmic reticulum. This second route may supplement this pathway. All membrane-localized enzymes are coloured dark green in the image. First, dihydroxyacetone phosphate (or glycerone phosphate) from glycolysis is used by the cytosolic enzyme glycerol-3-phosphate dehydrogenase [NAD(+)] to synthesize sn-glycerol 3-phosphate. Second, the mitochondrial outer membrane enzyme glycerol-3-phosphate acyltransferase esterifies an acyl-group to the sn-1 position of sn-glycerol 3-phosphate to form 1-acyl-sn-glycerol 3-phosphate (lysophosphatidic acid or LPA). Third, the enzyme 1-acyl-sn-glycerol-3-phosphate acyltransferase converts LPA into phosphatidic acid (PA or 1,2-diacyl-sn-glycerol 3-phosphate) by esterifying an acyl-group to the sn-2 position of the glycerol backbone. PA is then transferred to the inner mitochondrial membrane to continue cardiolipin synthesis. Fourth, magnesium-dependent phosphatidate cytidylyltransferase catalyzes the conversion of PA into CDP-diacylglycerol. Fifth, CDP-diacylglycerol--glycerol-3-phosphate 3-phosphatidyltransferase synthesizes phosphatidylglycerophosphate (PGP). Sixth, phosphatidylglycerophosphatase and protein-tyrosine phosphatase dephosphorylates PGP to form phosphatidylglycerol (PG). Last, cardiolipin synthase catalyzes the synthesis of cardiolipin by transferring a phosphatidyl group from a second CDP-diacylglycerol to PG.

## Steps
1. NADH + Dihydroxyacetone phosphate + Hydrogen Ion => NAD + Glycerol 3-phosphate; catalysed by Glycerol-3-phosphate dehydrogenase [NAD(+)], cytoplasmic (gpdh-2)
2. Palmitoleyl-CoA + Glycerol 3-phosphate => Coenzyme A + LPA(16:1(9Z)/0:0); catalysed by Probable glycerol-3-phosphate acyltransferase, mitochondrial (acl-6)
3. LPA(16:1(9Z)/0:0) + Palmitoleyl-CoA => Coenzyme A + PA(16:1(9Z)/16:1(9Z)); catalysed by Putative 1-acyl-sn-glycerol-3-phosphate acyltransferase acl-1 (acl-1)
4. Transport: PA(16:1(9Z)/16:1(9Z)) [Mitochondrial Outer Membrane] => PA(16:1(9Z)/16:1(9Z)) [Mitochondrial Inner Membrane]
5. Cytidine triphosphate + PA(16:1(9Z)/16:1(9Z)) => CDP-DG(16:1(9Z)/16:1(9Z)) + Pyrophosphate; catalysed by Phosphatidate cytidylyltransferase (cdgs-1); EC 2.7.7.41
6. CDP-DG(16:1(9Z)/16:1(9Z)) + Glycerol 3-phosphate => Cytidine monophosphate + PGP(16:1(9Z)/16:1(9Z)); catalysed by CDP-diacylglycerol--glycerol-3-phosphate 3-phosphatidyltransferase (pgs-1); EC 2.7.8.5
7. PGP(16:1(9Z)/16:1(9Z)) + Water => PG(16:1(9Z)/16:1(9Z)) + Phosphate; catalysed by Uncharacterized protein (F13D11.3)
8. PG(16:1(9Z)/16:1(9Z)) + CDP-DG(18:3(6Z,9Z,12Z)/20:4(5Z,8Z,11Z,14Z)) => CL(16:1(9Z)/16:1(9Z)/18:3(6Z,9Z,12Z)/20:4(5Z,8Z,11Z,14Z)) + Cytidine monophosphate; catalysed by Probable cardiolipin synthase (CMP-forming) (crls-1)

## Linked pathways
Glycolysis via Dihydroxyacetone phosphate

## Proteins
Probable glycerol-3-phosphate dehydrogenase 2 (gpdh-2, P34517); Probable cardiolipin synthase (CMP-forming) (crls-1, O01916); Uncharacterized protein (F13D11.3, Q19388); CDP-diacylglycerol--glycerol-3-phosphate 3-phosphatidyltransferase (pgs-1, Q9BL79); Phosphatidate cytidylyltransferase (cdgs-1, P53439); Putative 1-acyl-sn-glycerol-3-phosphate acyltransferase acl-1 (acl-1, Q93841); Probable glycerol-3-phosphate acyltransferase, mitochondrial (acl-6, Q22949)

## Metabolites
CDP-DG(16:1(9Z)/16:1(9Z)); CDP-DG(18:3(6Z,9Z,12Z)/20:4(5Z,8Z,11Z,14Z)); CL(16:1(9Z)/16:1(9Z)/18:3(6Z,9Z,12Z)/20:4(5Z,8Z,11Z,14Z)); Coenzyme A; Cytidine monophosphate; Cytidine triphosphate; Dihydroxyacetone phosphate; Glycerol 3-phosphate; Hydrogen Ion; LPA(16:1(9Z)/0:0); NAD; NADH; PA(16:1(9Z)/16:1(9Z)); PG(16:1(9Z)/16:1(9Z)); PGP(16:1(9Z)/16:1(9Z)); Palmitoleyl-CoA; Phosphate; Pyrophosphate; Water